One subsystem of KBase model GCF_000196835.1, a genome-scale metabolic model of Amycolatopsis mediterranei U32: 36 reactions and 32 genes.
The model file names no subsystems; reactions are grouped by the subsystem or pathway that their identifiers have in BiGG, VMH, KEGG or MetaCyc, so a group may be only a fragment of its pathway.

1. Uroporphyrinogen I carboxy-lyase, EC 4.1.1.37
   4 H+ + UroporphyrinogenI <-> 4 CO2 + CoproporphyrinogenI  (cytosol)
   Genes: AMED_2643
   KEGG R04972

2. S-Adenosyl-L-methionine:precorrin-4 C20-methyltransferase, EC 2.1.1.130
   S-Adenosyl-L-methionine + Precorrin 2 <-> S-Adenosyl-homocysteine + H+ + Precorrin 3A  (cytosol)
   Genes: AMED_7061
   KEGG R03948

3. Precorrin 5 <=> Precorrin 6X, EC 2.1.1.152
   H2O + S-Adenosyl-L-methionine + Precorrin 5 <-> S-Adenosyl-homocysteine + Acetate + 2 H+ + Precorrin 6A  (cytosol)
   Genes: AMED_6899
   KEGG R05219

4. cobalt-precorrin-4 methyltransferase, EC 2.1.1.133
   S-Adenosyl-L-methionine + Cobalt-precorrin 4 <-> S-Adenosyl-homocysteine + H+ + Cobalt-precorrin 5  (cytosol)
   Genes: AMED_7056
   KEGG R05810

5. S-adenosyl-L-methionine:precorrin-4 C11 methyltransferase, EC 2.1.1.133
   S-Adenosyl-L-methionine + Precorrin 4 <-> S-Adenosyl-homocysteine + H+ + Precorrin 5  (cytosol)
   Genes: AMED_7056
   KEGG R05181

6. S-Adenosyl-L-methionine:precorrin-3B C17-methyltransferase, EC 2.1.1.131
   S-Adenosyl-L-methionine + Precorrin 3B <-> S-Adenosyl-homocysteine + 2 H+ + Precorrin 4  (cytosol)
   Genes: AMED_7061
   KEGG R05180

7. precorrin-3B C17-methyltransferase, EC 2.1.1.131
   S-Adenosyl-L-methionine + Cobalt-precorrin 3 <-> S-Adenosyl-homocysteine + Cobalt-precorrin 4  (cytosol)
   Genes: AMED_7061
   KEGG R05809

8. 5-aminolevulinate hydro-lyase (adding 5-aminolevulinate and cyclizing; porphobilinogen-forming), EC 4.2.1.24
   2 5-Aminolevulinate -> 2 H2O + H+ + Porphobilinogen  (cytosol)
   Genes: AMED_0485
   KEGG R00036

9. porphobilinogen:(4-[2-carboxyethyl]-3-[carboxymethyl]pyrrol-2-yl)methyltransferase (hydrolysing), EC 2.5.1.61, 4.3.1.8
   H2O + 4 Porphobilinogen -> 4 NH3 + Hydroxymethylbilane  (cytosol)
   Genes: AMED_0481
   KEGG R00084

10. Hydroxymethylbilane hydro-lyase(cyclizing), EC 4.2.1.75
   Hydroxymethylbilane <-> H2O + UroporphyrinogenIII  (cytosol)
   Genes: AMED_1126 and AMED_0482 and AMED_1131
   KEGG R03165

11. Uroporphyrinogen-III carboxy-lyase, EC 4.1.1.37
   4 H+ + UroporphyrinogenIII <-> 4 CO2 + CoproporphyrinogenIII  (cytosol)
   Genes: AMED_2643
   KEGG R03197

12. Coproporphyrinogen:oxygen oxidoreductase(decarboxylating), EC 1.3.3.3
   O2 + 2 H+ + CoproporphyrinogenIII <-> 2 H2O + 2 CO2 + ProtoporphyrinogenIX  (cytosol)
   Genes: (AMED_5106 and AMED_6654) or AMED_2788
   KEGG R03220

13. Protoporphyrinogen-IX:oxygen oxidoreductase, EC 1.3.3.4
   3 O2 + 2 ProtoporphyrinogenIX <-> 6 H2O + 2 Protoporphyrin  (cytosol)
   Genes: AMED_2644
   KEGG R03222

14. protoheme ferro-lyase (protoporphyrin-forming), EC 4.99.1.1
   Protoporphyrin + Fe2+ <-> Heme + 2 H+  (cytosol)
   Genes: AMED_4937
   KEGG R00310

15. protoheme IX farnesyltransferase, EC 2.5.1.-
   H2O + Heme + Farnesyldiphosphate <-> PPi + H+ + hemeO  (cytosol)
   Genes: AMED_2810
   KEGG R07411

16. L-threonine-O-3-phosphate carboxy-lyase, EC 4.1.1.81
   H+ + L-Threonine phosphate -> CO2 + (R)-1-Aminopropan-2-yl phosphate  (cytosol)
   Genes: AMED_7051
   KEGG R06530

17. adenosylcobyric acid:(R)-1-aminopropan-2-yl phosphate ligase, EC 6.3.1.10
   ATP + (R)-1-Aminopropan-2-yl phosphate + Adenosylcobyric acid <-> ADP + Phosphate + H+ + Adenosyl cobinamide phosphate  (cytosol)
   Genes: AMED_7045 and AMED_1165
   KEGG R06529

18. Adenosyl cobinamide kinase, EC 2.7.1.156
   ATP + Adenosyl cobinamide <-> ADP + H+ + Adenosyl cobinamide phosphate  (cytosol)
   Genes: AMED_7046
   KEGG R05221

19. Adenosyl cobinamide phosphate guanyltransferase, EC 2.7.7.62
   GTP + Adenosyl cobinamide phosphate <-> PPi + H+ + Adenosylcobinamide-GDP  (cytosol)
   Genes: AMED_7046
   KEGG R05222

20. Adenosylcobalamin 5'-phosphate synthase, EC 2.7.8.26
   alpha-Ribazole + Adenosylcobinamide-GDP <-> H+ + GMP + Calomide  (cytosol)
   Genes: AMED_7048
   KEGG R05223

21. rxn04413, EC 2.7.1.156
   GTP + Adenosyl cobinamide <-> GDP + H+ + Adenosyl cobinamide phosphate  (cytosol)
   Genes: AMED_7046
   KEGG R06558

22. (S)-4-Amino-5-oxopentanoate 4,5-aminomutase, EC 5.4.3.8
   5-Aminolevulinate <-> L-Glutamate1-semialdehyde  (cytosol)
   Genes: AMED_0494 and AMED_0560
   KEGG R02272

23. L-glutamate-semialdehyde: NADP+ oxidoreductase(L-glutamyl-tRNA(Glu)-forming), EC 1.2.1.70
   NADPH + H+ + L-Glutamyl-tRNA-Glu <-> NADP + L-Glutamate1-semialdehyde + tRNA-Glu  (cytosol)
   Genes: AMED_0480
   KEGG R04109

24. L-Glutamate:tRNA(Glu) ligase (AMP-forming), EC 6.1.1.17, 6.1.1.24
   ATP + L-Glutamate + tRNA-Glu -> PPi + AMP + H+ + L-Glutamyl-tRNA-Glu  (cytosol)
   Genes: AMED_4135
   KEGG R05578

25. precorrin-8X methylmutase, EC 5.4.1.2, 5.4.99.60
   2 H+ + Cobalt-precorrin 8 <-> Cobyrinate  (cytosol)
   Genes: AMED_7062
   KEGG R05814

26. cob(II)yrinic acid-a,c-diamide:FMN oxidoreductase, EC 1.16.8.1
   FMNH2 + 2 Cob(II)yrinate diamide <-> FMN + 3 H+ + 2 Cob(I)yrinate diamide  (cytosol)
   Genes: AMED_7059
   KEGG R05218

27. ATP:cob(I)yrinic acid-a,c-diamide Cobeta-adenosyltransferase, EC 2.5.1.17
   ATP + H+ + Cob(I)yrinate diamide <-> Triphosphate + Adenosyl cobyrinate diamide  (cytosol)
   Genes: AMED_7053
   KEGG R05220

28. ATP:cobinamide Cobeta-adenosyltransferase, EC 2.5.1.17
   ATP + H+ + Cobinamide <-> Triphosphate + Adenosyl cobinamide  (cytosol)
   Genes: AMED_7053
   KEGG R07268

29. adenosylcobyric acid:(R)-1-aminopropan-2-ol ligase (ADP-forming), EC 6.3.1.10
   ATP + 1-Aminopropan-2-ol + Adenosylcobyric acid <-> ADP + Phosphate + H+ + Adenosyl cobinamide  (cytosol)
   Genes: AMED_7045 and AMED_1165
   KEGG R07302

30. adenosylcobyric acid synthase (glutamine-hydrolysing), EC 6.3.5.10
   4 H2O + 4 ATP + 4 L-Glutamine + Adenosyl cobyrinate diamide <-> 4 ADP + 4 Phosphate + 4 L-Glutamate + 4 H+ + Adenosylcobyric acid  (cytosol)
   Genes: AMED_7044
   KEGG R05225

31. Nicotinate-nucleotide:dimethylbenzimidazole phospho-D-ribosyltransferase, EC 2.4.2.21
   Nicotinate ribonucleotide + Dimethylbenzimidazole <-> H+ + Niacin + alpha-Ribazole 5'-phosphate  (cytosol)
   Genes: AMED_2180 and AMED_7047
   KEGG R04148

32. alpha-ribazole 5-phosphate phosphatase, EC 3.1.3.73
   H2O + alpha-Ribazole 5'-phosphate -> Phosphate + alpha-Ribazole  (cytosol)
   KEGG R04594

33. S-Adenosyl-L-methionine:uroporphyrin-III C-methyltransferase, EC 4.99.1.4
   2 H+ + Siroheme <-> Sirohydrochlorin + Fe2+  (cytosol)
   Genes: AMED_4999
   KEGG R02864

34. Fe(II):oxygen oxidoreductase, EC 1.16.3.1
   O2 + 4 H+ + 4 Fe2+ <-> 2 H2O + 4 fe3  (cytosol)
   Genes: AMED_8870
   KEGG R00078

35. Precorrin 8X 11,12-methylmutase, EC 5.4.1.2, 5.4.99.61
   3 H+ + Precorrin 8 <-> Hydrogenobyrinate  (cytosol)
   Genes: AMED_7062
   KEGG R05177

36. S-Adenosyl-L-methionine:uroporphyrin-III C-methyltransferase, EC 1.3.1.76
   NAD + Precorrin 2 -> NADH + 2 H+ + Sirohydrochlorin  (cytosol)
   KEGG R03947

Genes: AMED_6899, AMED_2643, AMED_7056, AMED_7045, AMED_1165, AMED_7061, AMED_0481, AMED_1126, AMED_0482, AMED_1131, AMED_7053, AMED_4135, AMED_0485, AMED_7051, AMED_7046, AMED_0494, AMED_0560, AMED_7044, AMED_7062, AMED_2810, AMED_7059, AMED_5106, AMED_6654, AMED_2788, AMED_7048, AMED_2644, AMED_8870, AMED_2180, AMED_7047, AMED_4999, AMED_0480, AMED_4937

Subsystem: Porphyrin and chlorophyll metabolism